Glyoxylate Metabolism in an organism or community that the file does not name
Subsystem of 868 (emmaatlls/git_repository_emma), a genome-scale metabolic model of an organism or community that the file does not name. It holds 5 reactions and 6 genes.
The model file names no subsystems; reactions are grouped by the subsystem or pathway that their identifiers have in BiGG, VMH, KEGG or MetaCyc, so a group may be only a fragment of its pathway.

1. 4HGLSD, EC 1.2.1.88
   L 4 Hydroxyglutamate semialdehyde + H2O + Nicotinamide adenine dinucleotide <=> L erythro 4 Hydroxyglutamate + 2 H+ + Nicotinamide adenine dinucleotide - reduced  (cytosol)

2. Dehydroglycine Hydratase
   Dehydroglycine + H2O + H+ => Glyoxylate + Ammonium  (cytosol)
   Genes: none (spontaneous)

3. Glyoxalate carboligase, EC 4.1.1.47
   2 Glyoxylate + H+ => 2-Hydroxy-3-oxopropanoate + CO2  (cytosol)
   Genes: NCJNGA_01919

4. Glycolate dehydrogenase (NAD), EC 1.1.1.26, 1.1.1.29, 1.1.1.79
   Glyoxylate + H+ + Nicotinamide adenine dinucleotide - reduced => Glycolate + Nicotinamide adenine dinucleotide  (cytosol)
   Genes: NCJNGA_01514 or NCJNGA_02665 or NCJNGA_02861 or NCJNGA_04173

5. Glycolate dehydrogenase (NADP), EC 1.1.1.79
   Glyoxylate + H+ + Nicotinamide adenine dinucleotide phosphate - reduced => Glycolate + Nicotinamide adenine dinucleotide phosphate  (cytosol)
   Genes: NCJNGA_01514 or NCJNGA_02861 or NCJNGA_04173 or NCJNGA_04584

Genes: NCJNGA_01919, NCJNGA_01514, NCJNGA_02665, NCJNGA_02861, NCJNGA_04173, NCJNGA_04584